One subsystem of M6_S346.asm1 (Gibbons-Lab/2023_cdiff_venturelli), a genome-scale metabolic model of an organism or community that the file does not name: 8 reactions and 11 genes.
The model file names no subsystems; reactions are grouped by the subsystem or pathway that their identifiers have in BiGG, VMH, KEGG or MetaCyc, so a group may be only a fragment of its pathway.

- ATP [cytosol] + Calcium [extracellular space] + H2O [cytosol] → ADP [cytosol] + Calcium [cytosol] + H+ [cytosol] + Phosphate [cytosol]. Calcium transport via ABC system (EC 3.6.3.8), encoded by M6_S346_k141_59_204 or M6_S346_k141_78_14 or M6_S346_k141_94_226 or M6_S346_k141_94_419.
- 4 H+ [cytosol] + 0.5 O2 [cytosol] + Ubiquinol-8 [cytosol] → H2O [cytosol] + 4 H+ [periplasm] + Ubiquinone-8 [cytosol]. Cytochrome oxidase bo3 (ubiquinol-8: 4 protons) (periplasm), no gene assigned.
- L-Lactate + Ubiquinone-8 → Pyruvate + Ubiquinol-8 in the cytosol. L-Lactate dehydrogenase (ubiquinone) (EC 1.1.2.3), encoded by M6_S346_k141_59_86 or M6_S346_k141_97_242.
- 5 H+ + 3 NADH + Nitrite → 2 H2O + 3 NAD+ + Ammonium in the cytosol. Nitrite Reductase (NADH) (EC 1.7.1.15, 1.7.1.4), encoded by M6_S346_k141_19_12 or M6_S346_k141_59_131.
- H+ + NADPH + Oxidized thioredoxin → NADP+ + Reduced thioredoxin in the cytosol. Thioredoxin reductase (NADPH) (EC 1.6.4.5, 1.8.1.9), encoded by M6_S346_k141_59_54 or M6_S346_k141_91_37 or M6_S346_k141_94_364.
- L-Lactate + Menaquinone 8 → Menaquinol 8 + Pyruvate in the cytosol. L-Lactate dehydrogenase (menaquinone) (EC 1.1.2.3), encoded by M6_S346_k141_97_242.
- Menaquinol 8 + 2 O2 → 2 H+ + Menaquinone 8 + 2 Superoxide anion in the cytosol. Quinol monooxygenase (menaquinol 8), no gene assigned.
- Menaquinol 8 [cytosol] + Trithionate [periplasm] → 4 H+ [cytosol] + Menaquinone 8 [cytosol] + Sulfite [periplasm] + Thiosulfate [periplasm]. Trithionate Reductase, no gene assigned.

Genes: M6_S346_k141_59_204, M6_S346_k141_78_14, M6_S346_k141_94_226, M6_S346_k141_94_419, M6_S346_k141_59_86, M6_S346_k141_97_242, M6_S346_k141_19_12, M6_S346_k141_59_131, M6_S346_k141_59_54, M6_S346_k141_91_37, M6_S346_k141_94_364

Subsystem: Oxidative Phosphorylation